Organism: Homo sapiens
Category: Metabolic

Description:
A triglyceride (TG, triacylglycerol, TAG, or triacylglyceride) is an ester derived from glycerol and three fatty acids. Triglycerides are the main constituents of body fat in humans and other animals, as well as vegetable fat. They are also present in the blood to enable the bidirectional transference of adipose fat and blood glucose from the liver, and are a major component of human skin oils. (Wikipedia) De novo biosynthesis of triglycerides is also known as the phosphatidic acid pathway, and it is mainly associated with the liver and adipose tissue. All membrane-localized enzymes are coloured dark green in the image. First, dihydroxyacetone phosphate (or glycerone phosphate) from glycolysis is used by the cytosolic enzyme glycerol-3-phosphate dehydrogenase [NAD(+)] to synthesize sn-glycerol 3-phosphate. Second, the mitochondrial outer membrane enzyme glycerol-3-phosphate acyltransferase esterifies an acyl-group to the sn-1 position of sn-glycerol 3-phosphate to form 1-acyl-sn-glycerol 3-phosphate (lysophosphatidic acid or LPA). The next three steps are localized to the endoplasmic reticulum membrane. The enzyme 1-acyl-sn-glycerol-3-phosphate acyltransferase converts LPA into phosphatidic acid (1,2-diacyl-sn-glycerol 3-phosphate) by esterifying an acyl-group to the sn-2 position of the glycerol backbone. Next, magnesium-dependent phosphatidate phosphatase catalyzes the conversion of phosphatidic acid into diacylglycerol. Last, the enzyme diacylglycerol O-acyltransferase synthesizes triacylglycerol from diacylglycerol and a fatty acyl-CoA.

Proteins:
Glycerol-3-phosphate acyltransferase 1, mitochondrial (GPAM, Q9HCL2); Glycerol-3-phosphate dehydrogenase [NAD(+)], cytoplasmic (GPD1, P21695); 1-acyl-sn-glycerol-3-phosphate acyltransferase alpha (AGPAT1, Q99943); Diacylglycerol O-acyltransferase 1 (DGAT1, O75907); Phosphatidate phosphatase LPIN1 (LPIN1, Q14693)

Metabolites:
Coenzyme A; DG(i-24:0/20:0/0:0); Dihydroxyacetone phosphate; Eicosanoyl-CoA; Glycerol 3-phosphate; Hydrogen Ion; Isododecanoyl-CoA; Isotetracosanoyl-CoA; LPA(i-24:0/0:0); NAD; NADH; PA(i-24:0/20:0); Phosphate; TG(i-24:0/20:0/i-12:0); Water

Reactions and transport:
1. NADH + Dihydroxyacetone phosphate + Hydrogen Ion => NAD + Glycerol 3-phosphate; catalyst: Glycerol-3-phosphate dehydrogenase [NAD(+)], cytoplasmic (GPD1)
2. Isotetracosanoyl-CoA + Glycerol 3-phosphate => Coenzyme A + LPA(i-24:0/0:0); catalyst: Glycerol-3-phosphate acyltransferase 1, mitochondrial (GPAM)
3. Eicosanoyl-CoA + LPA(i-24:0/0:0) => Coenzyme A + PA(i-24:0/20:0); catalyst: 1-acyl-sn-glycerol-3-phosphate acyltransferase alpha (AGPAT1)
4. Water + PA(i-24:0/20:0) => DG(i-24:0/20:0/0:0) + Phosphate; catalyst: Phosphatidate phosphatase LPIN1 (LPIN1)
5. DG(i-24:0/20:0/0:0) + Isododecanoyl-CoA => TG(i-24:0/20:0/i-12:0) + Coenzyme A; catalyst: Diacylglycerol O-acyltransferase 1 (DGAT1)

Linked pathways:
Glycolysis via Dihydroxyacetone phosphate

References:
PMID 18238778, PMID 21873652, PMID 16214399, PMID 8944226, PMID 24549054, PMID 7772607, PMID 14702039, PMID 17974005

Pathway: De Novo Triacylglycerol Biosynthesis TG(i-24:0/20:0/i-12:0) (SMP0042729, PW043633)